# Nucleotide metabolism - Halomonas aestuarii
KEGG pathway hsi01232
Organism: Halomonas aestuarii (Prokaryotes > Bacteria > other Gammaproteobacteria > Halomonas)
Projected from a reference pathway through KEGG orthologs, so not all of it need apply to this organism.
Class: Pathway map

Deoxyribonucleotide biosynthesis, ADP/GDP/CDP/UDP => dATP/dGTP/dCTP/dUTP (module M00053, complete in this genome)
1. ADP => dADP. dADP + Thioredoxin disulfide + H2O <=> Thioredoxin + ADP (R02017, EC 1.17.4.1). Catalysed by ribonucleoside-diphosphate reductase alpha chain: BOX17_05625, BOX17_07185; ribonucleoside-diphosphate reductase beta chain: BOX17_05630.
2. dADP <=> dATP. ATP + dADP <=> ADP + dATP (R01137, EC 2.7.4.6). Catalysed by nucleoside-diphosphate kinase: BOX17_05360.
3. New starting compound: GDP => dGDP. dGDP + Thioredoxin disulfide + H2O <=> GDP + Thioredoxin (R02019, EC 1.17.4.1). Catalysed by ribonucleoside-diphosphate reductase alpha chain: BOX17_05625, BOX17_07185; ribonucleoside-diphosphate reductase beta chain: BOX17_05630.
4. dGDP <=> dGTP. ATP + dGDP <=> ADP + dGTP (R01857, EC 2.7.4.6). Catalysed by nucleoside-diphosphate kinase: BOX17_05360.
5. New starting compound: CDP => dCDP. dCDP + Thioredoxin disulfide + H2O <=> Thioredoxin + CDP (R02024, EC 1.17.4.1). Catalysed by ribonucleoside-diphosphate reductase alpha chain: BOX17_05625, BOX17_07185; ribonucleoside-diphosphate reductase beta chain: BOX17_05630.
6. dCDP <=> dCTP. ATP + dCDP <=> ADP + dCTP (R02326, EC 2.7.4.6). Catalysed by nucleoside-diphosphate kinase: BOX17_05360.
7. New starting compound: UDP <=> dUDP. dUDP + Thioredoxin disulfide + H2O <=> Thioredoxin + UDP (R02018, EC 1.17.4.1). Catalysed by ribonucleoside-diphosphate reductase alpha chain: BOX17_05625, BOX17_07185; ribonucleoside-diphosphate reductase beta chain: BOX17_05630.
8. dUDP <=> dUTP. ATP + dUDP <=> ADP + dUTP (R02331, EC 2.7.4.6). Catalysed by nucleoside-diphosphate kinase: BOX17_05360.

Pyrimidine deoxyribonucleotide biosynthesis, UDP => dTTP (module M00938, complete in this genome)
1. UDP <=> dUDP. Reaction R02018 (BOX17_05625, BOX17_07185, BOX17_05630), as in step 7 of module M00053.
2. dUDP <=> dUTP. Reaction R02331 (BOX17_05360), as in step 8 of module M00053.
3. dUTP => dUMP. dUTP + H2O <=> dUMP + Diphosphate (R02100, EC 3.6.1.23). Catalysed by dUTP diphosphatase: BOX17_09820.
4. dUMP => dTMP. dUMP + 5,10-Methylenetetrahydrofolate <=> Dihydrofolate + dTMP (R02101, EC 2.1.1.45). Catalysed by thymidylate synthase: BOX17_03380.
5. dTMP => dTDP. ATP + dTMP <=> ADP + dTDP (R02094, EC 2.7.4.9). Catalysed by dTMP kinase: BOX17_01520.
6. dTDP <=> dTTP. ATP + dTDP <=> ADP + dTTP (R02093, EC 2.7.4.6). Catalysed by nucleoside-diphosphate kinase: BOX17_05360.

Guanine ribonucleotide biosynthesis, IMP => GDP,GTP (module M00050, complete in this genome)
1. IMP => Xanthosine 5'-phosphate. IMP + NAD+ + H2O <=> Xanthosine 5'-phosphate + NADH + H+ (R01130, EC 1.1.1.205). Catalysed by IMP dehydrogenase: BOX17_10490.
2. Xanthosine 5'-phosphate => GMP. ATP + Xanthosine 5'-phosphate + Ammonia <=> AMP + Diphosphate + GMP (R01230, EC 6.3.5.2). Catalysed by GMP synthase (glutamine-hydrolysing): BOX17_10495, BOX17_11930. Alternatively: ATP + Xanthosine 5'-phosphate + L-Glutamine + H2O <=> AMP + Diphosphate + GMP + L-Glutamate (R01231, EC 6.3.5.2). Catalysed by GMP synthase (glutamine-hydrolysing): BOX17_10495, BOX17_11930.
3. GMP <=> GDP. ATP + GMP <=> ADP + GDP (R00332, EC 2.7.4.8). Catalysed by guanylate kinase: BOX17_07600.
4. GDP <=> GTP. ATP + GDP <=> ADP + GTP (R00330, EC 2.7.4.6). Catalysed by nucleoside-diphosphate kinase: BOX17_05360.

Pyrimidine ribonucleotide biosynthesis, UMP => UDP/UTP,CDP/CTP (module M00052, complete in this genome)
1. UMP <=> UDP. ATP + UMP <=> ADP + UDP (R00158, EC 2.7.4.22). Catalysed by uridylate kinase: BOX17_09950.
2. UDP <=> UTP. ATP + UDP <=> ADP + UTP (R00156, EC 2.7.4.6). Catalysed by nucleoside-diphosphate kinase: BOX17_05360.
3. UTP => CTP. ATP + UTP + Ammonia <=> ADP + Orthophosphate + CTP (R00571, EC 6.3.4.2). Catalysed by CTP synthase: BOX17_10210. Alternatively: ATP + UTP + L-Glutamine + H2O <=> ADP + Orthophosphate + CTP + L-Glutamate (R00573, EC 6.3.4.2). Catalysed by CTP synthase: BOX17_10210.
4. CTP <=> CDP. ATP + CDP <=> ADP + CTP (R00570, EC 2.7.4.6). Catalysed by nucleoside-diphosphate kinase: BOX17_05360.

Adenine ribonucleotide degradation, AMP => Urate (module M00958, complete in this genome)
1. AMP => IMP. Reaction R00181. No gene is listed for this step.
2. IMP => Inosine. IMP + H2O <=> Inosine + Orthophosphate (R01126, EC 3.1.3.5, 3.1.3.-). Catalysed by 5'/3'-nucleotidase: BOX17_03800; GMP/IMP 5'-nucleotidase: BOX17_03505.
3. From the substrate of step 1: AMP => Adenosine. AMP + H2O <=> Adenosine + Orthophosphate (R00183, EC 3.1.3.5). Catalysed by 5'/3'-nucleotidase: BOX17_03800.
4. Adenosine => Inosine. Adenosine + H2O <=> Inosine + Ammonia (R01560, EC 3.5.4.4). Catalysed by purine-nucleoside/S-methyl-5'-thioadenosine phosphorylase / adenosine deaminase: BOX17_09445.
5. Inosine <=> Hypoxanthine. Inosine + Orthophosphate <=> Hypoxanthine + alpha-D-Ribose 1-phosphate (R01863, EC 2.4.2.1). Catalysed by purine-nucleoside phosphorylase: BOX17_12045; purine-nucleoside/S-methyl-5'-thioadenosine phosphorylase / adenosine deaminase: BOX17_09445.
6. Hypoxanthine => Xanthine. Hypoxanthine + NAD+ + H2O <=> Xanthine + NADH + H+ (R01768, EC 1.17.1.4). Catalysed by xanthine dehydrogenase small subunit: BOX17_16275; xanthine dehydrogenase large subunit: BOX17_16280.
7. Xanthine => Urate. Xanthine + NAD+ + H2O <=> Urate + NADH + H+ (R02103, EC 1.17.1.4). Catalysed by xanthine dehydrogenase small subunit: BOX17_16275; xanthine dehydrogenase large subunit: BOX17_16280.

Adenine ribonucleotide biosynthesis, IMP => ADP,ATP (module M00049, complete in this genome)
1. IMP => N6-(1,2-Dicarboxyethyl)-AMP. GTP + IMP + L-Aspartate <=> GDP + Orthophosphate + N6-(1,2-Dicarboxyethyl)-AMP (R01135, EC 6.3.4.4). Catalysed by adenylosuccinate synthase: BOX17_03145.
2. N6-(1,2-Dicarboxyethyl)-AMP => AMP. N6-(1,2-Dicarboxyethyl)-AMP <=> Fumarate + AMP (R01083, EC 4.3.2.2). Catalysed by adenylosuccinate lyase: BOX17_12765.
3. AMP <=> ADP. ATP + AMP <=> 2 ADP (R00127, EC 2.7.4.3). Catalysed by adenylate kinase: BOX17_11035.
4. ADP <=> ATP. ATP + NDP <=> ADP + Nucleoside triphosphate (R00331, EC 2.7.4.6). Catalysed by nucleoside-diphosphate kinase: BOX17_05360.

Guanine ribonucleotide degradation, GMP => Urate (module M00959, complete in this genome)
1. GMP => Guanosine. GMP + H2O <=> Guanosine + Orthophosphate (R01227, EC 3.1.3.5, 3.1.3.-). Catalysed by 5'/3'-nucleotidase: BOX17_03800; GMP/IMP 5'-nucleotidase: BOX17_03505.
2. Guanosine <=> Guanine. Guanosine + Orthophosphate <=> Guanine + alpha-D-Ribose 1-phosphate (R02147, EC 2.4.2.1). Catalysed by purine-nucleoside phosphorylase: BOX17_12045; purine-nucleoside/S-methyl-5'-thioadenosine phosphorylase / adenosine deaminase: BOX17_09445.
3. Guanine => Xanthine. Guanine + H2O <=> Xanthine + Ammonia (R01676, EC 3.5.4.3). Catalysed by guanine deaminase: BOX17_16290.
4. Xanthine => Urate. Reaction R02103 (BOX17_16275, BOX17_16280), as in step 7 of module M00958.

Further reactions
* AMP => Adenine. AMP + H2O <=> Adenine + D-Ribose 5-phosphate (R00182, EC 3.2.2.4). Catalysed by pyrimidine/purine-5'-nucleotide nucleosidase: BOX17_15935.
* Adenine <=> AMP. AMP + Diphosphate <=> Adenine + 5-Phospho-alpha-D-ribose 1-diphosphate (R00190, EC 2.4.2.7). Catalysed by adenine phosphoribosyltransferase: BOX17_14455.
* Adenine => Hypoxanthine. Adenine + H2O <=> Hypoxanthine + Ammonia (R01244, EC 3.5.4.2). Catalysed by adenine deaminase: BOX17_16300.
* Hypoxanthine => IMP. IMP + Diphosphate <=> Hypoxanthine + 5-Phospho-alpha-D-ribose 1-diphosphate (R01132, EC 2.4.2.8). Catalysed by hypoxanthine phosphoribosyltransferase: BOX17_00200.
* dGTP => Deoxyguanosine. dGTP + H2O <=> Deoxyguanosine + Triphosphate (R01856, EC 3.1.5.1). Catalysed by dGTPase: BOX17_06500.
* dGMP => Deoxyguanosine. dGMP + H2O <=> Deoxyguanosine + Orthophosphate (R01968, EC 3.1.3.5). Catalysed by 5'/3'-nucleotidase: BOX17_03800.
* Deoxyguanosine <=> Guanine. Deoxyguanosine + Orthophosphate <=> Guanine + 2-Deoxy-D-ribose 1-phosphate (R01969, EC 2.4.2.1). Catalysed by purine-nucleoside phosphorylase: BOX17_12045.
* Guanine => GMP. GMP + Diphosphate <=> Guanine + 5-Phospho-alpha-D-ribose 1-diphosphate (R01229, EC 2.4.2.22, 2.4.2.8). Catalysed by hypoxanthine phosphoribosyltransferase: BOX17_00200; xanthine phosphoribosyltransferase: BOX17_14460.
* dGMP <=> dGDP. ATP + dGMP <=> ADP + dGDP (R02090, EC 2.7.4.8). Catalysed by guanylate kinase: BOX17_07600.
* CMP => Cytosine. CMP + H2O <=> Cytosine + D-Ribose 5-phosphate (R00510, EC 3.2.2.10). Catalysed by pyrimidine/purine-5'-nucleotide nucleosidase: BOX17_15935.
* Cytosine => Uracil. Cytosine + H2O <=> Uracil + Ammonia (R00974, EC 3.5.4.1). Catalysed by cytosine/creatinine deaminase: BOX17_02555.
* Uracil => UMP. UMP + Diphosphate <=> Uracil + 5-Phospho-alpha-D-ribose 1-diphosphate (R00966, EC 2.4.2.9). Catalysed by uracil phosphoribosyltransferase: BOX17_14470.
* UMP => Uridine. UMP + H2O <=> Uridine + Orthophosphate (R00963, EC 3.1.3.5). Catalysed by 5'/3'-nucleotidase: BOX17_03800.
* UMP => Uracil. UMP + H2O <=> Uracil + D-Ribose 5-phosphate (R12955, EC 3.2.2.10). Catalysed by pyrimidine/purine-5'-nucleotide nucleosidase: BOX17_15935.
* CMP => Cytidine. CMP + H2O <=> Cytidine + Orthophosphate (R00511, EC 3.1.3.5). Catalysed by 5'/3'-nucleotidase: BOX17_03800.
* CMP <=> CDP. ATP + CMP <=> ADP + CDP (R00512, EC 2.7.4.25). Catalysed by CMP/dCMP kinase: BOX17_00245.
* Cytidine => Uridine. Cytidine + H2O <=> Uridine + Ammonia (R01878, EC 3.5.4.5). Catalysed by cytidine deaminase: BOX17_12040.
* dUMP => dUDP. ATP + dUMP <=> ADP + dUDP (R02098, EC 2.7.4.9). Catalysed by dTMP kinase: BOX17_01520.
* dUMP => Deoxyuridine. dUMP + H2O <=> Deoxyuridine + Orthophosphate (R02102, EC 3.1.3.5). Catalysed by 5'/3'-nucleotidase: BOX17_03800.
* dCMP => Deoxycytidine. dCMP + H2O <=> Deoxycytidine + Orthophosphate (R01664, EC 3.1.3.5). Catalysed by 5'/3'-nucleotidase: BOX17_03800.
* dCMP <=> dCDP. ATP + dCMP <=> ADP + dCDP (R01665, EC 2.7.4.25). Catalysed by CMP/dCMP kinase: BOX17_00245.
* Deoxycytidine => Deoxyuridine. Deoxycytidine + H2O <=> Deoxyuridine + Ammonia (R02485, EC 3.5.4.5). Catalysed by cytidine deaminase: BOX17_12040.
* dCTP => dUTP. dCTP + H2O <=> dUTP + Ammonia (R02325, EC 3.5.4.13). Catalysed by dCTP deaminase: BOX17_14335.
* dTMP => Thymidine. dTMP + H2O <=> Thymidine + Orthophosphate (R01569, EC 3.1.3.5). Catalysed by 5'/3'-nucleotidase: BOX17_03800.
* dTMP => Thymine. dTMP + H2O <=> Thymine + 2-Deoxy-D-ribose 1-phosphate (R12956, EC 3.2.2.10). Catalysed by pyrimidine/purine-5'-nucleotide nucleosidase: BOX17_15935.
* Thymidine <=> Thymine. Thymidine + Orthophosphate <=> Thymine + 2-Deoxy-D-ribose 1-phosphate (R01570, EC 2.4.2.4). Catalysed by thymidine phosphorylase: BOX17_02610, BOX17_12055.
* dTTP => dTMP. dTTP + H2O <=> dTMP + Diphosphate (R11323, EC 3.6.1.9, 3.6.1.-). Catalysed by nucleoside triphosphate diphosphatase: BOX17_01200; nucleoside triphosphate pyrophosphatase: BOX17_01970.
* Adenosine <=> Adenine. Adenosine + Orthophosphate <=> Adenine + alpha-D-Ribose 1-phosphate (R01561, EC 2.4.2.1). Catalysed by purine-nucleoside phosphorylase: BOX17_12045; purine-nucleoside/S-methyl-5'-thioadenosine phosphorylase / adenosine deaminase: BOX17_09445.
* Xanthine => Xanthosine 5'-phosphate. Xanthosine 5'-phosphate + Diphosphate <=> Xanthine + 5-Phospho-alpha-D-ribose 1-diphosphate (R02142, EC 2.4.2.22, 2.4.2.8). Catalysed by hypoxanthine phosphoribosyltransferase: BOX17_00200; xanthine phosphoribosyltransferase: BOX17_14460.
* Xanthosine 5'-phosphate => Xanthosine. Xanthosine 5'-phosphate + H2O <=> Xanthosine + Orthophosphate (R02719, EC 3.1.3.5). Catalysed by 5'/3'-nucleotidase: BOX17_03800.
* Xanthosine <=> Xanthine. Xanthosine + Orthophosphate <=> Xanthine + alpha-D-Ribose 1-phosphate (R02297, EC 2.4.2.1). Catalysed by purine-nucleoside phosphorylase: BOX17_12045.
* ATP => AMP. ATP + H2O <=> AMP + Diphosphate (R00087, EC 3.6.1.9). Catalysed by nucleoside triphosphate diphosphatase: BOX17_01200.
* GTP => GMP. GTP + H2O <=> GMP + Diphosphate (R00426, EC 3.6.1.9). Catalysed by nucleoside triphosphate diphosphatase: BOX17_01200.
* UTP => UMP. UTP + H2O <=> UMP + Diphosphate (R00662, EC 3.6.1.9, 3.6.1.-). Catalysed by nucleoside triphosphate diphosphatase: BOX17_01200; nucleoside triphosphate pyrophosphatase: BOX17_01970.
* CTP => CMP. CTP + H2O <=> CMP + Diphosphate (R00515, EC 3.6.1.9, 3.6.1.-). Catalysed by nucleoside triphosphate diphosphatase: BOX17_01200; nucleoside triphosphate pyrophosphatase: BOX17_01970.
* XTP => Xanthosine 5'-phosphate. XTP + H2O <=> Xanthosine 5'-phosphate + Diphosphate (R02720, EC 3.6.1.66). Catalysed by XTP/dITP diphosphohydrolase: BOX17_07905.
* dIDP <=> dITP. ATP + dIDP <=> ADP + dITP (R03530, EC 2.7.4.6). Catalysed by nucleoside-diphosphate kinase: BOX17_05360.
* dITP => 2'-Deoxyinosine 5'-phosphate. dITP + H2O <=> 2'-Deoxyinosine 5'-phosphate + Diphosphate (R03531, EC 3.6.1.66). Catalysed by XTP/dITP diphosphohydrolase: BOX17_07905.
* 2'-Deoxyinosine 5'-phosphate => Deoxyinosine. 2'-Deoxyinosine 5'-phosphate + H2O <=> Deoxyinosine + Orthophosphate (R12958, EC 3.1.3.5). Catalysed by 5'/3'-nucleotidase: BOX17_03800.
* Deoxyinosine <=> Hypoxanthine. Deoxyinosine + Orthophosphate <=> Hypoxanthine + 2-Deoxy-D-ribose 1-phosphate (R02748, EC 2.4.2.1). Catalysed by purine-nucleoside phosphorylase: BOX17_12045.
* IDP <=> ITP. ATP + IDP <=> ADP + ITP (R00722, EC 2.7.4.6). Catalysed by nucleoside-diphosphate kinase: BOX17_05360.
* dAMP <=> dADP. ATP + dAMP <=> ADP + dADP (R01547, EC 2.7.4.3). Catalysed by adenylate kinase: BOX17_11035.
* dAMP => Deoxyadenosine. dAMP + H2O <=> Deoxyadenosine + Orthophosphate (R02088, EC 3.1.3.5). Catalysed by 5'/3'-nucleotidase: BOX17_03800.
* Deoxyadenosine <=> Adenine. Deoxyadenosine + Orthophosphate <=> Adenine + 2-Deoxy-D-ribose 1-phosphate (R02557, EC 2.4.2.1). Catalysed by purine-nucleoside phosphorylase: BOX17_12045.

Modules complete in this genome
* Adenine ribonucleotide biosynthesis, IMP => ADP,ATP (M00049)
* Guanine ribonucleotide biosynthesis, IMP => GDP,GTP (M00050)
* Pyrimidine ribonucleotide biosynthesis, UMP => UDP/UTP,CDP/CTP (M00052)
* Deoxyribonucleotide biosynthesis, ADP/GDP/CDP/UDP => dATP/dGTP/dCTP/dUTP (M00053)
* Pyrimidine deoxyribonucleotide biosynthesis, UDP => dTTP (M00938)
* Guanine ribonucleotide degradation, GMP => Urate (M00959)
* Adenine ribonucleotide degradation, AMP => Urate (M00958)
